BOFsensitivity_PA (jdtibochab/sensitivityAnalysis): Glyoxylate metabolism
Organism: an organism or community that the file does not name
12 reactions and 16 genes.

1. ATP citrate synthase, EC 2.3.3.8
   ATP + Citrate + CoA → Acetyl-CoA + ADP + Oxaloacetate + Phosphate  (cytosol)
   Genes: genemark_Scaffold_129-abinit-gene-0.9 and maker_Scaffold_609-augustus-gene-0.69

2. Arylformamidase, EC 3.5.1.9
   H2O + L-Formylkynurenine → Formate + H+ + L-Kynurenine  (cytosol)
   Genes: maker_Scaffold_382-snap-gene-0.58

3. Formate--tetrahydrofolate ligase, EC 6.3.4.3
   ATP + Formate + 5,6,7,8-Tetrahydrofolate → 10-Formyltetrahydrofolate + ADP + Phosphate  (cytosol)

4. Formyltetrahydrofolate deformylase, EC 3.5.1.10
   10-Formyltetrahydrofolate + H2O → Formate + H+ + 5,6,7,8-Tetrahydrofolate  (cytosol)
   Genes: augustus_masked_Scaffold_1111-abinit-gene-0.3

5. Glycerate dehydrogenase, EC 1.1.1.29
   H+ + Hydroxypyruvate + NADH → (R)-Glycerate + NAD+  (cytosol)
   Genes: maker_Scaffold_145-augustus-gene-0.53

6. Glycerate kinase, EC 2.7.1.31
   ATP + (R)-Glycerate → 3-Phospho-D-glycerate + ADP + H+  (cytosol)
   Genes: augustus_masked_Scaffold_755-abinit-gene-0.7

7. Isocitrate lyase, EC 4.1.3.1
   Isocitrate → Glyoxylate + Succinate  (mitochondrion)
   Genes: genemark_Scaffold_1001-abinit-gene-0.5

8. Methenyltetrahydrofolate cyclohydrolase, EC 3.5.4.9
   10-Formyltetrahydrofolate + H+ → H2O + 5,10-Methenyltetrahydrofolate  (peroxisome)
   Genes: (genemark_Scaffold_33-abinit-gene-0.40) or (maker_Scaffold_1201-augustus-gene-0.50)

9. Oxalate decarboxylase, EC 4.1.1.2
   H+ + Oxalate → CO2 + Formate  (mitochondrion)
   Genes: maker_Scaffold_153-augustus-gene-0.16

10. Phosphoglycolate phosphatase, glyoxysomal, EC 3.1.3.18
   2-Phosphoglycolate + H2O → Glycolate + Phosphate  (peroxisome)
   Genes: (maker_Scaffold_64-snap-gene-0.303) or (maker_Scaffold_535-snap-gene-0.64)

11. (S)-2-hydroxy-acid oxidase, EC 1.1.3.15
   Glycolate + O2 → Glyoxylate + Hydrogen peroxide  (peroxisome)
   Genes: genemark_Scaffold_1773-abinit-gene-0.7

12. Ribulose-bisphosphate carboxylase, EC 4.1.1.39
   O2 + D-Ribulose 1,5-bisphosphate → 2-Phosphoglycolate + 3-Phospho-D-glycerate + 2 H+  (chloroplast)
   Genes: (genemark_Scaffold_1655-abinit-gene-0.2 and AB260909.1) or (maker_Scaffold_1655-augustus-gene-0.11 and AB260909.1)